Carbohydrates and related molecules in an organism or community that the file does not name
Subsystem of SRR9205757.asm1 (Gibbons-Lab/2021_microbiome_course_data), a genome-scale metabolic model of an organism or community that the file does not name. It holds 11 reactions and 9 genes.
The model file names no subsystems; reactions are grouped by the subsystem or pathway that their identifiers have in BiGG, VMH, KEGG or MetaCyc, so a group may be only a fragment of its pathway.

- Aminoacetaldehyde C2H5NO + H2O + Nicotinamide adenine dinucleotide -> Glycine + 2 H+ + Nicotinamide adenine dinucleotide - reduced in the cytosol. Aldehyde dehydrogenase  aminoacetaldehyde  NAD, no gene assigned.
- L-Arabinose + H+ + Nicotinamide adenine dinucleotide phosphate - reduced <-> L Arabinitol + Nicotinamide adenine dinucleotide phosphate in the cytosol. Arabinose reductase (EC 1.1.1.2, 1.1.1.21), encoded by k141_235_57.
- D Galactarate -> 5 Dehydro 4 deoxy D glucarate + H2O in the cytosol. Galactarate dehydratase (EC 4.2.1.42), encoded by k141_287_39.
- 5 Dehydro 4 deoxy D glucarate -> 2 Hydroxy 3 oxopropanoate + Pyruvate in the cytosol. 5 dehydro 4 deoxyglucarate aldolase (EC 4.1.2.20), no gene assigned.
- (R)-Glycerate + Nicotinamide adenine dinucleotide <-> 2 Hydroxy 3 oxopropanoate + H+ + Nicotinamide adenine dinucleotide - reduced in the cytosol. 2 hydroxy 3 oxopropionate reductase  NAD (EC 1.1.1.60), no gene assigned.
- 2 Glyoxylate + H+ -> 2 Hydroxy 3 oxopropanoate + CO2 in the cytosol. Glyoxalate carboligase (EC 4.1.1.47), encoded by k141_253_13.
- ATP + D Gluconate <-> 6-Phospho-D-gluconate + ADP + H+ in the cytosol. Gluconokinase (EC 2.7.1.12), encoded by k141_282_9.
- 2-Inosose + ATP -> ADP + Dihydroxyacetone phosphate + 2 H+ + Malonate semialdehyde in the cytosol. Inositol catabolic reactions  lumped, encoded by k141_253_13 and k141_33_347 and k141_349_38.
- Alpha L Arabinan + 3 H2O -> 3 L-Arabinose in the extracellular space. Alpha N arabinofuranosidase, encoded by k141_114_13.
- Beta D glucose 6 phosphate <-> Beta D Glucose 1 phosphate in the cytosol. B phosphoglucomutase (EC 5.4.2.6), encoded by k141_266_279.
- Flavin adenine dinucleotide reduced [cytosol] + 2 H+ [extracellular space] + Menaquinone 7 [cytosol] -> Flavin adenine dinucleotide oxidized [cytosol] + 2 H+ [cytosol] + Menaquinol 7 [cytosol]. Succinate dehydrogenase, encoded by k141_33_123.

Genes: k141_235_57, k141_287_39, k141_253_13, k141_282_9, k141_33_347, k141_349_38, k141_114_13, k141_266_279, k141_33_123